# Cardiolipin Biosynthesis CL(10:0/14:0/22:0/24:1(11Z)) (SMP0003435, PW004233)

Organism: Saccharomyces cerevisiae
Category: Metabolite Pathway / Metabolic

## Reactions
1. Hydrogen Ion + Glycerone phosphate + NADPH => NADP + Glycerol 3-phosphate
2. (2E)-Hexadecenoyl-CoA + Glycerol 3-phosphate => Coenzyme A + 1-palmitoylglycerol 3-phosphate; catalysed by Glycerol-3-phosphate O-acyltransferase (GPT2, SCT1)
3. Palmityl-CoA + 1-palmitoylglycerol 3-phosphate => Coenzyme A + PA(10:0/14:0); catalysed by oleoyl-CoA: lysophosphatidate acyltransferase (LOA1, ALE1, TGL4, SLC1, TGL5)
4. Transport: PA(10:0/14:0) [Mitochondrial Outer Membrane] => PA(10:0/14:0) [Inner Membrane]; transporter: Ups1/Mdm35p heterodimer (UPS1, MDM35)
5. Transport: PA(10:0/14:0) [Endoplasmic Reticulum] => PA(10:0/14:0) [Mitochondrial Outer Membrane]; transporter: ERMES COMPLEX (MMM1, MDM12, MDM10, MDM34)
6. PA(10:0/14:0) + Cytidine triphosphate + Hydrogen Ion => CDP-DG(10:0/14:0) + Pyrophosphate; catalysed by Phosphatidate cytidylyltransferase (CDS1, TAM41); EC 2.7.7.41
7. CDP-DG(10:0/14:0) + Glycerol 3-phosphate => Cytidine monophosphate + PGP(16:0/16:0) + Hydrogen Ion; catalysed by CDP-diacylglycerol--glycerol-3-phosphate 3-phosphatidyltransferase (PGS1); EC 2.7.8.5
8. Water + PGP(16:0/16:0) => PG(16:0/16:0) + Phosphate; catalysed by Phosphatidylglycerophosphatase GEP4, mitochondrial (GEP4); EC 3.1.3.27
9. CDP-DG(22:0/24:1(11Z)) + PG(16:0/16:0) => Cytidine monophosphate + Hydrogen Ion + CL(10:0/14:0/22:0/24:1(11Z)); catalysed by Cardiolipin synthase (CMP-forming) (CRD1); EC 2.7.8.41
10. CL(10:0/14:0/22:0/24:1(11Z)) => CL(10:0/14:0/22:0/24:1(11Z)) (the change is not specified)
11. CL(10:0/14:0/22:0/24:1(11Z)) => 1-MLCL(0:0/10:0/14:0/22:0); catalysed by lipase Cldp1 (CENPK1137D_3078)
12. 1-MLCL(0:0/10:0/14:0/22:0) => 2-MLCL(10:0/14:0/22:0/0:0)
13. 2-MLCL(10:0/14:0/22:0/0:0) => 2-MLCL(10:0/14:0/22:0/0:0) (the change is not specified)
14. 2-MLCL(10:0/14:0/22:0/0:0) => CL(10:0/14:0/22:0/24:1(11Z)); catalysed by transacylase Taz1p (CENPK1137D_1833)

## Proteins
Glycerol-3-phosphate O-acyltransferase 2 (GPT2, P36148); Glycerol-3-phosphate O-acyltransferase 1 (SCT1, P32784); acyl-CoA:lyso-phospholipid acyltransferase (ALE1, Q08548); Probable 1-acyl-sn-glycerol-3-phosphate acyltransferase (SLC1, P33333); Lipase 4 (TGL4, P36165); Lysophosphatidic acid:oleoyl-CoA acyltransferase 1 (LOA1, Q06508); Lipase 5 (TGL5, Q12043); CDP-diacylglycerol--glycerol-3-phosphate 3-phosphatidyltransferase (PGS1, P25578); Phosphatidate cytidylyltransferase, mitochondrial (TAM41, P53230); Phosphatidylglycerophosphatase GEP4, mitochondrial (GEP4, P38812); Protein UPS1, mitochondrial (UPS1, Q05776); Mitochondrial distribution and morphology protein 34 (MDM34, P53083); Phosphatidate cytidylyltransferase (CDS1, P38221); Mitochondrial distribution and morphology protein 35 (MDM35, O60200); Maintenance of mitochondrial morphology protein 1 (MMM1, P41800); Mitochondrial distribution and morphology protein 10 (MDM10, P18409); Mitochondrial distribution and morphology protein 12 (MDM12, Q92328); Cardiolipin synthase (CMP-forming) (CRD1, Q07560); lipase Cldp1 (CENPK1137D_3078, N1P9W4); transacylase Taz1p (CENPK1137D_1833, N1NWI7)

## Metabolites
(2E)-Hexadecenoyl-CoA; 1-MLCL(0:0/10:0/14:0/22:0); 1-palmitoylglycerol 3-phosphate; 2-MLCL(10:0/14:0/22:0/0:0); CDP-DG(10:0/14:0); CDP-DG(22:0/24:1(11Z)); CL(10:0/14:0/22:0/24:1(11Z)); Coenzyme A; Cytidine monophosphate; Cytidine triphosphate; Glycerol 3-phosphate; Glycerone phosphate; Hydrogen Ion; NADP; NADPH; PA(10:0/14:0); PG(16:0/16:0); PGP(16:0/16:0); Palmityl-CoA; Phosphate; Pyrophosphate; Water

## Description
The biosynthesis of cardiolipin (CL) begins in the endoplasmic reticulum. Glycerone phosphate interacts with an NADPH resulting in the release of NADP and glycerol 3-phosphate. Glycerol 3-phosphate reacts with glycerol-3-phosphate O-acyltransferase resulting in the release of 1-acyl-sn-glycerol 3-phosphate (lysophosphatidic acid or LysoPA). The resulting compound reacts with an acyl-CoA via lysophosphatidate acyltransferase, resulting in the release of a phosphatidic acid (PA or 1,2-diacyl-sn-glycerol 3-phosphate). Phosphatidic acid is transported to the mitochondrial outer membrane. Once in, it gets transported into the mitochondrial inner membrane. The phosphatidic acid reacts with cytidine triphosphate through a phosphatidate cytidyltransferase resulting in the release of a CDP-diacylglycerol (CDP-DG). The resulting compound reacts with a glycerol 3-phosphate through a CDP-diacylglycerol-glycerol-3-phosphate 3-phosphatidyltransferase resulting in the release of cytidine monophosphate and phosphatidylglycerophosphate (PGP). PGP reacts with phosphatidylglycerophosphatase GEP4 resulting in the release of phosphatidylglycerol (PG). PG reacts with a CDP-DG through a cardiolipin synthase resulting in the release of CL and cytidine monophosphate. Cardiolipin remodelling begins with the removal of an acyl chain to form 1-monolysocardiolipin (1-MLCL) via the lipase Cld1p. This is followed by the enzyme Taz1p transferring an acyl chain from a phospholipid (e.g. phosphatidylcholine) to reform cardiolipin.

## References
PMID 8196651, PMID 7961476, PMID 15210723, PMID 7476212, PMID 8789261, PMID 9169874, PMID 11544256, PMID 8196765, PMID 24374639, PMID 7608137, PMID 1332308, PMID 8972579, PMID 8203164